One subsystem of Model Exported from COBRA Toolbox (emilpaulitz/PCM), a genome-scale metabolic model of an organism or community that the file does not name: 5926 reactions and 125 genes (part 161 of 225).

4434. photosystem II, EC 1.10.3.9
   2 H2O, water [chloroplast] + 4 H+, proton [chloroplast] + 4 Photon [chloroplast] + 2 Plastoquinone-9 [chloroplast] + 0.00847227 prot_G00024 [chloroplast] + 0.00585607 prot_G00137 [chloroplast] + 0.00852701 prot_G00232 [chloroplast] + 0.0043989 prot_G00284 [chloroplast] + 0.00411388 prot_G00503 [chloroplast] + 0.00354605 prot_G00579 [chloroplast] + 0.00334461 prot_G00816 [chloroplast] + 0.00721216 prot_G01079 [chloroplast] + 0.0106338 prot_G01365 [chloroplast] + 0.0106965 prot_G01588 [chloroplast] + 0.0170967 prot_G01717 [chloroplast] + 0.0033811 prot_G01722 [chloroplast] + 0.014829 prot_G01779 [chloroplast] + 0.0144323 prot_P56761 [chloroplast] + 0.00342562 prot_P56779 [chloroplast] + 0.00150243 prot_P56781 [chloroplast] + 0.0025454 prot_P56782 [chloroplast] + 0.00239724 prot_P56790 [chloroplast] + 0.00163125 prot_P60129 [chloroplast] + 0.00139477 prot_P61839 [chloroplast] + 0.00161446 prot_P62095 [chloroplast] + 0.00152104 prot_P62100 [chloroplast] + 0.00138054 prot_P62109 [chloroplast] + 0.00172321 prot_P62113 [chloroplast] -> O2, oxygen [chloroplast] + 4 H+, proton [thylakoidLumen] + 2 Plastoquinol-9 [chloroplast]
   Genes: ATTanz_1_CG10360 and ATTanz_1_CG10430 and ATTanz_1_CG11150 and ATTanz_1_CG11460 and ATTanz_1_1G15490 and ATTanz_1_1G42390 and ATTanz_1_1G59910 and ATTanz_1_1G70640 and ATTanz_1_2G14190 and ATTanz_1_2G29960 and ATTanz_1_3G30260 and ATTanz_1_4G28350 and ATTanz_1_5G66040 and AtCg00070 and AtCg00080 and AtCg00220 and AtCg00270 and AtCg00300 and AtCg00550 and AtCg00560 and AtCg00570 and AtCg00580 and AtCg00690 and AtCg00700
   KEGG R09503; MetaNetX MNXR112923

4435. photosystem II, EC 1.10.3.9
   2 H2O, water [chloroplast] + 4 H+, proton [chloroplast] + 4 Photon [chloroplast] + 2 Plastoquinone-9 [chloroplast] + 0.00847227 prot_G00024 [chloroplast] + 0.00585607 prot_G00137 [chloroplast] + 0.00852701 prot_G00232 [chloroplast] + 0.0043989 prot_G00284 [chloroplast] + 0.00411388 prot_G00503 [chloroplast] + 0.00354605 prot_G00579 [chloroplast] + 0.0105973 prot_G00800 [chloroplast] + 0.00334461 prot_G00816 [chloroplast] + 0.00747528 prot_G01199 [chloroplast] + 0.0266649 prot_G01698 [chloroplast] + 0.0118793 prot_G01706 [chloroplast] + 0.0033811 prot_G01765 [chloroplast] + 0.0167511 prot_G01767 [chloroplast] + 0.0144323 prot_P56761 [chloroplast] + 0.00342562 prot_P56779 [chloroplast] + 0.00150243 prot_P56781 [chloroplast] + 0.0025454 prot_P56782 [chloroplast] + 0.00239724 prot_P56790 [chloroplast] + 0.00163125 prot_P60129 [chloroplast] + 0.00139477 prot_P61839 [chloroplast] + 0.00161446 prot_P62095 [chloroplast] + 0.00152104 prot_P62100 [chloroplast] + 0.00138054 prot_P62109 [chloroplast] + 0.00172321 prot_P62113 [chloroplast] -> O2, oxygen [chloroplast] + 4 H+, proton [thylakoidLumen] + 2 Plastoquinol-9 [chloroplast]
   Genes: ATTanz_1_CG10190 and ATTanz_1_CG10540 and ATTanz_1_CG11350 and ATTanz_1_CG11360 and ATTanz_1_1G15490 and ATTanz_1_1G42390 and ATTanz_1_1G59910 and ATTanz_1_1G70640 and ATTanz_1_2G14190 and ATTanz_1_2G29960 and ATTanz_1_3G30260 and ATTanz_1_3G46540 and ATTanz_1_4G14150 and AtCg00070 and AtCg00080 and AtCg00220 and AtCg00270 and AtCg00300 and AtCg00550 and AtCg00560 and AtCg00570 and AtCg00580 and AtCg00690 and AtCg00700
   KEGG R09503; MetaNetX MNXR112923

4436. photosystem II, EC 1.10.3.9
   2 H2O, water [chloroplast] + 4 H+, proton [chloroplast] + 4 Photon [chloroplast] + 2 Plastoquinone-9 [chloroplast] + 0.00847227 prot_G00024 [chloroplast] + 0.00585607 prot_G00137 [chloroplast] + 0.00852701 prot_G00232 [chloroplast] + 0.0043989 prot_G00284 [chloroplast] + 0.00411388 prot_G00503 [chloroplast] + 0.00354605 prot_G00579 [chloroplast] + 0.0105973 prot_G00800 [chloroplast] + 0.00334461 prot_G00816 [chloroplast] + 0.00747528 prot_G01199 [chloroplast] + 0.0033811 prot_G01664 [chloroplast] + 0.0266649 prot_G01698 [chloroplast] + 0.0118793 prot_G01706 [chloroplast] + 0.0170967 prot_G01731 [chloroplast] + 0.0144323 prot_P56761 [chloroplast] + 0.00342562 prot_P56779 [chloroplast] + 0.00150243 prot_P56781 [chloroplast] + 0.0025454 prot_P56782 [chloroplast] + 0.00239724 prot_P56790 [chloroplast] + 0.00163125 prot_P60129 [chloroplast] + 0.00139477 prot_P61839 [chloroplast] + 0.00161446 prot_P62095 [chloroplast] + 0.00152104 prot_P62100 [chloroplast] + 0.00138054 prot_P62109 [chloroplast] + 0.00172321 prot_P62113 [chloroplast] -> O2, oxygen [chloroplast] + 4 H+, proton [thylakoidLumen] + 2 Plastoquinol-9 [chloroplast]
   Genes: ATTanz_1_CG10190 and ATTanz_1_CG10540 and ATTanz_1_CG11260 and ATTanz_1_CG11450 and ATTanz_1_1G15490 and ATTanz_1_1G42390 and ATTanz_1_1G59910 and ATTanz_1_1G70640 and ATTanz_1_2G14190 and ATTanz_1_2G29960 and ATTanz_1_3G30260 and ATTanz_1_3G46540 and ATTanz_1_4G14150 and AtCg00070 and AtCg00080 and AtCg00220 and AtCg00270 and AtCg00300 and AtCg00550 and AtCg00560 and AtCg00570 and AtCg00580 and AtCg00690 and AtCg00700
   KEGG R09503; MetaNetX MNXR112923

4437. photosystem II, EC 1.10.3.9
   2 H2O, water [chloroplast] + 4 H+, proton [chloroplast] + 4 Photon [chloroplast] + 2 Plastoquinone-9 [chloroplast] + 0.00847227 prot_G00024 [chloroplast] + 0.00585607 prot_G00137 [chloroplast] + 0.00852701 prot_G00232 [chloroplast] + 0.0043989 prot_G00284 [chloroplast] + 0.00411388 prot_G00503 [chloroplast] + 0.00354605 prot_G00579 [chloroplast] + 0.0105973 prot_G00800 [chloroplast] + 0.00334461 prot_G00816 [chloroplast] + 0.00747528 prot_G01199 [chloroplast] + 0.0170967 prot_G01673 [chloroplast] + 0.0266649 prot_G01698 [chloroplast] + 0.0118793 prot_G01706 [chloroplast] + 0.0033811 prot_G01722 [chloroplast] + 0.0144323 prot_P56761 [chloroplast] + 0.00342562 prot_P56779 [chloroplast] + 0.00150243 prot_P56781 [chloroplast] + 0.0025454 prot_P56782 [chloroplast] + 0.00239724 prot_P56790 [chloroplast] + 0.00163125 prot_P60129 [chloroplast] + 0.00139477 prot_P61839 [chloroplast] + 0.00161446 prot_P62095 [chloroplast] + 0.00152104 prot_P62100 [chloroplast] + 0.00138054 prot_P62109 [chloroplast] + 0.00172321 prot_P62113 [chloroplast] -> O2, oxygen [chloroplast] + 4 H+, proton [thylakoidLumen] + 2 Plastoquinol-9 [chloroplast]
   Genes: ATTanz_1_CG10190 and ATTanz_1_CG10540 and ATTanz_1_CG11250 and ATTanz_1_CG11460 and ATTanz_1_1G15490 and ATTanz_1_1G42390 and ATTanz_1_1G59910 and ATTanz_1_1G70640 and ATTanz_1_2G14190 and ATTanz_1_2G29960 and ATTanz_1_3G30260 and ATTanz_1_3G46540 and ATTanz_1_4G14150 and AtCg00070 and AtCg00080 and AtCg00220 and AtCg00270 and AtCg00300 and AtCg00550 and AtCg00560 and AtCg00570 and AtCg00580 and AtCg00690 and AtCg00700
   KEGG R09503; MetaNetX MNXR112923

4438. photosystem II, EC 1.10.3.9
   2 H2O, water [chloroplast] + 4 H+, proton [chloroplast] + 4 Photon [chloroplast] + 2 Plastoquinone-9 [chloroplast] + 0.00847227 prot_G00024 [chloroplast] + 0.00585607 prot_G00137 [chloroplast] + 0.00852701 prot_G00232 [chloroplast] + 0.0043989 prot_G00284 [chloroplast] + 0.00411388 prot_G00503 [chloroplast] + 0.00354605 prot_G00579 [chloroplast] + 0.0105973 prot_G00800 [chloroplast] + 0.00334461 prot_G00816 [chloroplast] + 0.00747528 prot_G01199 [chloroplast] + 0.0170967 prot_G01673 [chloroplast] + 0.0033811 prot_G01684 [chloroplast] + 0.0118793 prot_G01706 [chloroplast] + 0.014829 prot_G01779 [chloroplast] + 0.0144323 prot_P56761 [chloroplast] + 0.00342562 prot_P56779 [chloroplast] + 0.00150243 prot_P56781 [chloroplast] + 0.0025454 prot_P56782 [chloroplast] + 0.00239724 prot_P56790 [chloroplast] + 0.00163125 prot_P60129 [chloroplast] + 0.00139477 prot_P61839 [chloroplast] + 0.00161446 prot_P62095 [chloroplast] + 0.00152104 prot_P62100 [chloroplast] + 0.00138054 prot_P62109 [chloroplast] + 0.00172321 prot_P62113 [chloroplast] -> O2, oxygen [chloroplast] + 4 H+, proton [thylakoidLumen] + 2 Plastoquinol-9 [chloroplast]
   Genes: ATTanz_1_CG10190 and ATTanz_1_CG10430 and ATTanz_1_CG11250 and ATTanz_1_CG11570 and ATTanz_1_1G15490 and ATTanz_1_1G42390 and ATTanz_1_1G59910 and ATTanz_1_1G70640 and ATTanz_1_2G14190 and ATTanz_1_2G29960 and ATTanz_1_3G30260 and ATTanz_1_3G46540 and ATTanz_1_4G14150 and AtCg00070 and AtCg00080 and AtCg00220 and AtCg00270 and AtCg00300 and AtCg00550 and AtCg00560 and AtCg00570 and AtCg00580 and AtCg00690 and AtCg00700
   KEGG R09503; MetaNetX MNXR112923

4439. photosystem II, EC 1.10.3.9
   2 H2O, water [chloroplast] + 4 H+, proton [chloroplast] + 4 Photon [chloroplast] + 2 Plastoquinone-9 [chloroplast] + 0.00847227 prot_G00024 [chloroplast] + 0.00585607 prot_G00137 [chloroplast] + 0.00852701 prot_G00232 [chloroplast] + 0.0043989 prot_G00284 [chloroplast] + 0.00411388 prot_G00503 [chloroplast] + 0.00354605 prot_G00579 [chloroplast] + 0.0105973 prot_G00800 [chloroplast] + 0.00334461 prot_G00816 [chloroplast] + 0.00747528 prot_G01199 [chloroplast] + 0.0266649 prot_G01696 [chloroplast] + 0.0118793 prot_G01726 [chloroplast] + 0.0170967 prot_G01731 [chloroplast] + 0.0033811 prot_G01765 [chloroplast] + 0.0144323 prot_P56761 [chloroplast] + 0.00342562 prot_P56779 [chloroplast] + 0.00150243 prot_P56781 [chloroplast] + 0.0025454 prot_P56782 [chloroplast] + 0.00239724 prot_P56790 [chloroplast] + 0.00163125 prot_P60129 [chloroplast] + 0.00139477 prot_P61839 [chloroplast] + 0.00161446 prot_P62095 [chloroplast] + 0.00152104 prot_P62100 [chloroplast] + 0.00138054 prot_P62109 [chloroplast] + 0.00172321 prot_P62113 [chloroplast] -> O2, oxygen [chloroplast] + 4 H+, proton [thylakoidLumen] + 2 Plastoquinol-9 [chloroplast]
   Genes: ATTanz_1_CG10040 and ATTanz_1_CG10590 and ATTanz_1_CG11360 and ATTanz_1_CG11450 and ATTanz_1_1G15490 and ATTanz_1_1G42390 and ATTanz_1_1G59910 and ATTanz_1_1G70640 and ATTanz_1_2G14190 and ATTanz_1_2G29960 and ATTanz_1_3G30260 and ATTanz_1_3G46540 and ATTanz_1_4G14150 and AtCg00070 and AtCg00080 and AtCg00220 and AtCg00270 and AtCg00300 and AtCg00550 and AtCg00560 and AtCg00570 and AtCg00580 and AtCg00690 and AtCg00700
   KEGG R09503; MetaNetX MNXR112923

4440. photosystem II, EC 1.10.3.9
   2 H2O, water [chloroplast] + 4 H+, proton [chloroplast] + 4 Photon [chloroplast] + 2 Plastoquinone-9 [chloroplast] + 0.00847227 prot_G00024 [chloroplast] + 0.00585607 prot_G00137 [chloroplast] + 0.00852701 prot_G00232 [chloroplast] + 0.0043989 prot_G00284 [chloroplast] + 0.00411388 prot_G00503 [chloroplast] + 0.00354605 prot_G00579 [chloroplast] + 0.0105973 prot_G00800 [chloroplast] + 0.00334461 prot_G00816 [chloroplast] + 0.00747528 prot_G01199 [chloroplast] + 0.0266649 prot_G01696 [chloroplast] + 0.0033811 prot_G01722 [chloroplast] + 0.0118793 prot_G01726 [chloroplast] + 0.0167511 prot_G01767 [chloroplast] + 0.0144323 prot_P56761 [chloroplast] + 0.00342562 prot_P56779 [chloroplast] + 0.00150243 prot_P56781 [chloroplast] + 0.0025454 prot_P56782 [chloroplast] + 0.00239724 prot_P56790 [chloroplast] + 0.00163125 prot_P60129 [chloroplast] + 0.00139477 prot_P61839 [chloroplast] + 0.00161446 prot_P62095 [chloroplast] + 0.00152104 prot_P62100 [chloroplast] + 0.00138054 prot_P62109 [chloroplast] + 0.00172321 prot_P62113 [chloroplast] -> O2, oxygen [chloroplast] + 4 H+, proton [thylakoidLumen] + 2 Plastoquinol-9 [chloroplast]
   Genes: ATTanz_1_CG10040 and ATTanz_1_CG10590 and ATTanz_1_CG11350 and ATTanz_1_CG11460 and ATTanz_1_1G15490 and ATTanz_1_1G42390 and ATTanz_1_1G59910 and ATTanz_1_1G70640 and ATTanz_1_2G14190 and ATTanz_1_2G29960 and ATTanz_1_3G30260 and ATTanz_1_3G46540 and ATTanz_1_4G14150 and AtCg00070 and AtCg00080 and AtCg00220 and AtCg00270 and AtCg00300 and AtCg00550 and AtCg00560 and AtCg00570 and AtCg00580 and AtCg00690 and AtCg00700
   KEGG R09503; MetaNetX MNXR112923

4441. photosystem II, EC 1.10.3.9
   2 H2O, water [chloroplast] + 4 H+, proton [chloroplast] + 4 Photon [chloroplast] + 2 Plastoquinone-9 [chloroplast] + 0.00847227 prot_G00024 [chloroplast] + 0.00585607 prot_G00137 [chloroplast] + 0.00852701 prot_G00232 [chloroplast] + 0.0043989 prot_G00284 [chloroplast] + 0.00411388 prot_G00503 [chloroplast] + 0.00354605 prot_G00579 [chloroplast] + 0.0105973 prot_G00800 [chloroplast] + 0.00334461 prot_G00816 [chloroplast] + 0.00747528 prot_G01199 [chloroplast] + 0.0118793 prot_G01706 [chloroplast] + 0.0170967 prot_G01731 [chloroplast] + 0.0033811 prot_G01765 [chloroplast] + 0.014829 prot_G01779 [chloroplast] + 0.0144323 prot_P56761 [chloroplast] + 0.00342562 prot_P56779 [chloroplast] + 0.00150243 prot_P56781 [chloroplast] + 0.0025454 prot_P56782 [chloroplast] + 0.00239724 prot_P56790 [chloroplast] + 0.00163125 prot_P60129 [chloroplast] + 0.00139477 prot_P61839 [chloroplast] + 0.00161446 prot_P62095 [chloroplast] + 0.00152104 prot_P62100 [chloroplast] + 0.00138054 prot_P62109 [chloroplast] + 0.00172321 prot_P62113 [chloroplast] -> O2, oxygen [chloroplast] + 4 H+, proton [thylakoidLumen] + 2 Plastoquinol-9 [chloroplast]
   Genes: ATTanz_1_CG10190 and ATTanz_1_CG10430 and ATTanz_1_CG11360 and ATTanz_1_CG11450 and ATTanz_1_1G15490 and ATTanz_1_1G42390 and ATTanz_1_1G59910 and ATTanz_1_1G70640 and ATTanz_1_2G14190 and ATTanz_1_2G29960 and ATTanz_1_3G30260 and ATTanz_1_3G46540 and ATTanz_1_4G14150 and AtCg00070 and AtCg00080 and AtCg00220 and AtCg00270 and AtCg00300 and AtCg00550 and AtCg00560 and AtCg00570 and AtCg00580 and AtCg00690 and AtCg00700
   KEGG R09503; MetaNetX MNXR112923

4442. photosystem II, EC 1.10.3.9
   2 H2O, water [chloroplast] + 4 H+, proton [chloroplast] + 4 Photon [chloroplast] + 2 Plastoquinone-9 [chloroplast] + 0.00847227 prot_G00024 [chloroplast] + 0.00585607 prot_G00137 [chloroplast] + 0.00852701 prot_G00232 [chloroplast] + 0.0043989 prot_G00284 [chloroplast] + 0.00411388 prot_G00503 [chloroplast] + 0.00354605 prot_G00579 [chloroplast] + 0.0105973 prot_G00800 [chloroplast] + 0.00334461 prot_G00816 [chloroplast] + 0.00747528 prot_G01199 [chloroplast] + 0.0118793 prot_G01706 [chloroplast] + 0.0033811 prot_G01722 [chloroplast] + 0.0167511 prot_G01767 [chloroplast] + 0.014829 prot_G01779 [chloroplast] + 0.0144323 prot_P56761 [chloroplast] + 0.00342562 prot_P56779 [chloroplast] + 0.00150243 prot_P56781 [chloroplast] + 0.0025454 prot_P56782 [chloroplast] + 0.00239724 prot_P56790 [chloroplast] + 0.00163125 prot_P60129 [chloroplast] + 0.00139477 prot_P61839 [chloroplast] + 0.00161446 prot_P62095 [chloroplast] + 0.00152104 prot_P62100 [chloroplast] + 0.00138054 prot_P62109 [chloroplast] + 0.00172321 prot_P62113 [chloroplast] -> O2, oxygen [chloroplast] + 4 H+, proton [thylakoidLumen] + 2 Plastoquinol-9 [chloroplast]
   Genes: ATTanz_1_CG10190 and ATTanz_1_CG10430 and ATTanz_1_CG11350 and ATTanz_1_CG11460 and ATTanz_1_1G15490 and ATTanz_1_1G42390 and ATTanz_1_1G59910 and ATTanz_1_1G70640 and ATTanz_1_2G14190 and ATTanz_1_2G29960 and ATTanz_1_3G30260 and ATTanz_1_3G46540 and ATTanz_1_4G14150 and AtCg00070 and AtCg00080 and AtCg00220 and AtCg00270 and AtCg00300 and AtCg00550 and AtCg00560 and AtCg00570 and AtCg00580 and AtCg00690 and AtCg00700
   KEGG R09503; MetaNetX MNXR112923

4443. photosystem II, EC 1.10.3.9
   2 H2O, water [chloroplast] + 4 H+, proton [chloroplast] + 4 Photon [chloroplast] + 2 Plastoquinone-9 [chloroplast] + 0.00847227 prot_G00024 [chloroplast] + 0.00585607 prot_G00137 [chloroplast] + 0.00852701 prot_G00232 [chloroplast] + 0.0043989 prot_G00284 [chloroplast] + 0.00411388 prot_G00503 [chloroplast] + 0.00354605 prot_G00579 [chloroplast] + 0.0105973 prot_G00800 [chloroplast] + 0.00334461 prot_G00816 [chloroplast] + 0.00747528 prot_G01199 [chloroplast] + 0.0118793 prot_G01575 [chloroplast] + 0.0266649 prot_G01619 [chloroplast] + 0.0170967 prot_G01673 [chloroplast] + 0.0033811 prot_G01684 [chloroplast] + 0.0144323 prot_P56761 [chloroplast] + 0.00342562 prot_P56779 [chloroplast] + 0.00150243 prot_P56781 [chloroplast] + 0.0025454 prot_P56782 [chloroplast] + 0.00239724 prot_P56790 [chloroplast] + 0.00163125 prot_P60129 [chloroplast] + 0.00139477 prot_P61839 [chloroplast] + 0.00161446 prot_P62095 [chloroplast] + 0.00152104 prot_P62100 [chloroplast] + 0.00138054 prot_P62109 [chloroplast] + 0.00172321 prot_P62113 [chloroplast] -> O2, oxygen [chloroplast] + 4 H+, proton [thylakoidLumen] + 2 Plastoquinol-9 [chloroplast]
   Genes: ATTanz_1_CG10110 and ATTanz_1_CG10500 and ATTanz_1_CG11250 and ATTanz_1_CG11570 and ATTanz_1_1G15490 and ATTanz_1_1G42390 and ATTanz_1_1G59910 and ATTanz_1_1G70640 and ATTanz_1_2G14190 and ATTanz_1_2G29960 and ATTanz_1_3G30260 and ATTanz_1_3G46540 and ATTanz_1_4G14150 and AtCg00070 and AtCg00080 and AtCg00220 and AtCg00270 and AtCg00300 and AtCg00550 and AtCg00560 and AtCg00570 and AtCg00580 and AtCg00690 and AtCg00700
   KEGG R09503; MetaNetX MNXR112923

4444. photosystem II, EC 1.10.3.9
   2 H2O, water [chloroplast] + 4 H+, proton [chloroplast] + 4 Photon [chloroplast] + 2 Plastoquinone-9 [chloroplast] + 0.00847227 prot_G00024 [chloroplast] + 0.00585607 prot_G00137 [chloroplast] + 0.00852701 prot_G00232 [chloroplast] + 0.0043989 prot_G00284 [chloroplast] + 0.00411388 prot_G00503 [chloroplast] + 0.00354605 prot_G00579 [chloroplast] + 0.0105973 prot_G00800 [chloroplast] + 0.00334461 prot_G00816 [chloroplast] + 0.00747528 prot_G01199 [chloroplast] + 0.0118793 prot_G01575 [chloroplast] + 0.0033811 prot_G01684 [chloroplast] + 0.0266649 prot_G01696 [chloroplast] + 0.0170967 prot_G01717 [chloroplast] + 0.0144323 prot_P56761 [chloroplast] + 0.00342562 prot_P56779 [chloroplast] + 0.00150243 prot_P56781 [chloroplast] + 0.0025454 prot_P56782 [chloroplast] + 0.00239724 prot_P56790 [chloroplast] + 0.00163125 prot_P60129 [chloroplast] + 0.00139477 prot_P61839 [chloroplast] + 0.00161446 prot_P62095 [chloroplast] + 0.00152104 prot_P62100 [chloroplast] + 0.00138054 prot_P62109 [chloroplast] + 0.00172321 prot_P62113 [chloroplast] -> O2, oxygen [chloroplast] + 4 H+, proton [thylakoidLumen] + 2 Plastoquinol-9 [chloroplast]
   Genes: ATTanz_1_CG10110 and ATTanz_1_CG10590 and ATTanz_1_CG11150 and ATTanz_1_CG11570 and ATTanz_1_1G15490 and ATTanz_1_1G42390 and ATTanz_1_1G59910 and ATTanz_1_1G70640 and ATTanz_1_2G14190 and ATTanz_1_2G29960 and ATTanz_1_3G30260 and ATTanz_1_3G46540 and ATTanz_1_4G14150 and AtCg00070 and AtCg00080 and AtCg00220 and AtCg00270 and AtCg00300 and AtCg00550 and AtCg00560 and AtCg00570 and AtCg00580 and AtCg00690 and AtCg00700
   KEGG R09503; MetaNetX MNXR112923

4445. photosystem II, EC 1.10.3.9
   2 H2O, water [chloroplast] + 4 H+, proton [chloroplast] + 4 Photon [chloroplast] + 2 Plastoquinone-9 [chloroplast] + 0.00847227 prot_G00024 [chloroplast] + 0.00585607 prot_G00137 [chloroplast] + 0.00852701 prot_G00232 [chloroplast] + 0.0043989 prot_G00284 [chloroplast] + 0.00411388 prot_G00503 [chloroplast] + 0.00354605 prot_G00579 [chloroplast] + 0.00334461 prot_G00816 [chloroplast] + 0.00721216 prot_G01079 [chloroplast] + 0.0106338 prot_G01365 [chloroplast] + 0.0266649 prot_G01696 [chloroplast] + 0.0170967 prot_G01717 [chloroplast] + 0.0033811 prot_G01722 [chloroplast] + 0.0118793 prot_G01761 [chloroplast] + 0.0144323 prot_P56761 [chloroplast] + 0.00342562 prot_P56779 [chloroplast] + 0.00150243 prot_P56781 [chloroplast] + 0.0025454 prot_P56782 [chloroplast] + 0.00239724 prot_P56790 [chloroplast] + 0.00163125 prot_P60129 [chloroplast] + 0.00139477 prot_P61839 [chloroplast] + 0.00161446 prot_P62095 [chloroplast] + 0.00152104 prot_P62100 [chloroplast] + 0.00138054 prot_P62109 [chloroplast] + 0.00172321 prot_P62113 [chloroplast] -> O2, oxygen [chloroplast] + 4 H+, proton [thylakoidLumen] + 2 Plastoquinol-9 [chloroplast]
   Genes: ATTanz_1_CG10590 and ATTanz_1_CG11150 and ATTanz_1_CG11460 and ATTanz_1_CG12230 and ATTanz_1_1G15490 and ATTanz_1_1G42390 and ATTanz_1_1G59910 and ATTanz_1_1G70640 and ATTanz_1_2G14190 and ATTanz_1_2G29960 and ATTanz_1_3G30260 and ATTanz_1_4G28350 and ATTanz_1_5G66040 and AtCg00070 and AtCg00080 and AtCg00220 and AtCg00270 and AtCg00300 and AtCg00550 and AtCg00560 and AtCg00570 and AtCg00580 and AtCg00690 and AtCg00700
   KEGG R09503; MetaNetX MNXR112923

4446. photosystem II, EC 1.10.3.9
   2 H2O, water [chloroplast] + 4 H+, proton [chloroplast] + 4 Photon [chloroplast] + 2 Plastoquinone-9 [chloroplast] + 0.00847227 prot_G00024 [chloroplast] + 0.00585607 prot_G00137 [chloroplast] + 0.00852701 prot_G00232 [chloroplast] + 0.0043989 prot_G00284 [chloroplast] + 0.00411388 prot_G00503 [chloroplast] + 0.00354605 prot_G00579 [chloroplast] + 0.00334461 prot_G00816 [chloroplast] + 0.00721216 prot_G01079 [chloroplast] + 0.0106338 prot_G01365 [chloroplast] + 0.0118793 prot_G01589 [chloroplast] + 0.0033811 prot_G01664 [chloroplast] + 0.0170967 prot_G01673 [chloroplast] + 0.0266649 prot_G01696 [chloroplast] + 0.0144323 prot_P56761 [chloroplast] + 0.00342562 prot_P56779 [chloroplast] + 0.00150243 prot_P56781 [chloroplast] + 0.0025454 prot_P56782 [chloroplast] + 0.00239724 prot_P56790 [chloroplast] + 0.00163125 prot_P60129 [chloroplast] + 0.00139477 prot_P61839 [chloroplast] + 0.00161446 prot_P62095 [chloroplast] + 0.00152104 prot_P62100 [chloroplast] + 0.00138054 prot_P62109 [chloroplast] + 0.00172321 prot_P62113 [chloroplast] -> O2, oxygen [chloroplast] + 4 H+, proton [thylakoidLumen] + 2 Plastoquinol-9 [chloroplast]
   Genes: ATTanz_1_CG10300 and ATTanz_1_CG10590 and ATTanz_1_CG11250 and ATTanz_1_CG11260 and ATTanz_1_1G15490 and ATTanz_1_1G42390 and ATTanz_1_1G59910 and ATTanz_1_1G70640 and ATTanz_1_2G14190 and ATTanz_1_2G29960 and ATTanz_1_3G30260 and ATTanz_1_4G28350 and ATTanz_1_5G66040 and AtCg00070 and AtCg00080 and AtCg00220 and AtCg00270 and AtCg00300 and AtCg00550 and AtCg00560 and AtCg00570 and AtCg00580 and AtCg00690 and AtCg00700
   KEGG R09503; MetaNetX MNXR112923

4447. photosystem II, EC 1.10.3.9
   2 H2O, water [chloroplast] + 4 H+, proton [chloroplast] + 4 Photon [chloroplast] + 2 Plastoquinone-9 [chloroplast] + 0.00847227 prot_G00024 [chloroplast] + 0.00585607 prot_G00137 [chloroplast] + 0.00852701 prot_G00232 [chloroplast] + 0.0043989 prot_G00284 [chloroplast] + 0.00411388 prot_G00503 [chloroplast] + 0.00354605 prot_G00579 [chloroplast] + 0.0105973 prot_G00800 [chloroplast] + 0.00334461 prot_G00816 [chloroplast] + 0.00747528 prot_G01199 [chloroplast] + 0.0118793 prot_G01575 [chloroplast] + 0.0266649 prot_G01619 [chloroplast] + 0.0170967 prot_G01731 [chloroplast] + 0.0033811 prot_G01765 [chloroplast] + 0.0144323 prot_P56761 [chloroplast] + 0.00342562 prot_P56779 [chloroplast] + 0.00150243 prot_P56781 [chloroplast] + 0.0025454 prot_P56782 [chloroplast] + 0.00239724 prot_P56790 [chloroplast] + 0.00163125 prot_P60129 [chloroplast] + 0.00139477 prot_P61839 [chloroplast] + 0.00161446 prot_P62095 [chloroplast] + 0.00152104 prot_P62100 [chloroplast] + 0.00138054 prot_P62109 [chloroplast] + 0.00172321 prot_P62113 [chloroplast] -> O2, oxygen [chloroplast] + 4 H+, proton [thylakoidLumen] + 2 Plastoquinol-9 [chloroplast]
   Genes: ATTanz_1_CG10110 and ATTanz_1_CG10500 and ATTanz_1_CG11360 and ATTanz_1_CG11450 and ATTanz_1_1G15490 and ATTanz_1_1G42390 and ATTanz_1_1G59910 and ATTanz_1_1G70640 and ATTanz_1_2G14190 and ATTanz_1_2G29960 and ATTanz_1_3G30260 and ATTanz_1_3G46540 and ATTanz_1_4G14150 and AtCg00070 and AtCg00080 and AtCg00220 and AtCg00270 and AtCg00300 and AtCg00550 and AtCg00560 and AtCg00570 and AtCg00580 and AtCg00690 and AtCg00700
   KEGG R09503; MetaNetX MNXR112923

4448. photosystem II, EC 1.10.3.9
   2 H2O, water [chloroplast] + 4 H+, proton [chloroplast] + 4 Photon [chloroplast] + 2 Plastoquinone-9 [chloroplast] + 0.00847227 prot_G00024 [chloroplast] + 0.00585607 prot_G00137 [chloroplast] + 0.00852701 prot_G00232 [chloroplast] + 0.0043989 prot_G00284 [chloroplast] + 0.00411388 prot_G00503 [chloroplast] + 0.00354605 prot_G00579 [chloroplast] + 0.0105973 prot_G00800 [chloroplast] + 0.00334461 prot_G00816 [chloroplast] + 0.00747528 prot_G01199 [chloroplast] + 0.0118793 prot_G01575 [chloroplast] + 0.0266649 prot_G01619 [chloroplast] + 0.0033811 prot_G01722 [chloroplast] + 0.0167511 prot_G01767 [chloroplast] + 0.0144323 prot_P56761 [chloroplast] + 0.00342562 prot_P56779 [chloroplast] + 0.00150243 prot_P56781 [chloroplast] + 0.0025454 prot_P56782 [chloroplast] + 0.00239724 prot_P56790 [chloroplast] + 0.00163125 prot_P60129 [chloroplast] + 0.00139477 prot_P61839 [chloroplast] + 0.00161446 prot_P62095 [chloroplast] + 0.00152104 prot_P62100 [chloroplast] + 0.00138054 prot_P62109 [chloroplast] + 0.00172321 prot_P62113 [chloroplast] -> O2, oxygen [chloroplast] + 4 H+, proton [thylakoidLumen] + 2 Plastoquinol-9 [chloroplast]
   Genes: ATTanz_1_CG10110 and ATTanz_1_CG10500 and ATTanz_1_CG11350 and ATTanz_1_CG11460 and ATTanz_1_1G15490 and ATTanz_1_1G42390 and ATTanz_1_1G59910 and ATTanz_1_1G70640 and ATTanz_1_2G14190 and ATTanz_1_2G29960 and ATTanz_1_3G30260 and ATTanz_1_3G46540 and ATTanz_1_4G14150 and AtCg00070 and AtCg00080 and AtCg00220 and AtCg00270 and AtCg00300 and AtCg00550 and AtCg00560 and AtCg00570 and AtCg00580 and AtCg00690 and AtCg00700
   KEGG R09503; MetaNetX MNXR112923

4449. photosystem II, EC 1.10.3.9
   2 H2O, water [chloroplast] + 4 H+, proton [chloroplast] + 4 Photon [chloroplast] + 2 Plastoquinone-9 [chloroplast] + 0.00847227 prot_G00024 [chloroplast] + 0.00585607 prot_G00137 [chloroplast] + 0.00852701 prot_G00232 [chloroplast] + 0.0043989 prot_G00284 [chloroplast] + 0.00411388 prot_G00503 [chloroplast] + 0.00354605 prot_G00579 [chloroplast] + 0.0105973 prot_G00800 [chloroplast] + 0.00334461 prot_G00816 [chloroplast] + 0.00747528 prot_G01199 [chloroplast] + 0.0106965 prot_G01588 [chloroplast] + 0.0033811 prot_G01664 [chloroplast] + 0.0170967 prot_G01673 [chloroplast] + 0.0266649 prot_G01698 [chloroplast] + 0.0144323 prot_P56761 [chloroplast] + 0.00342562 prot_P56779 [chloroplast] + 0.00150243 prot_P56781 [chloroplast] + 0.0025454 prot_P56782 [chloroplast] + 0.00239724 prot_P56790 [chloroplast] + 0.00163125 prot_P60129 [chloroplast] + 0.00139477 prot_P61839 [chloroplast] + 0.00161446 prot_P62095 [chloroplast] + 0.00152104 prot_P62100 [chloroplast] + 0.00138054 prot_P62109 [chloroplast] + 0.00172321 prot_P62113 [chloroplast] -> O2, oxygen [chloroplast] + 4 H+, proton [thylakoidLumen] + 2 Plastoquinol-9 [chloroplast]
   Genes: ATTanz_1_CG10360 and ATTanz_1_CG10540 and ATTanz_1_CG11250 and ATTanz_1_CG11260 and ATTanz_1_1G15490 and ATTanz_1_1G42390 and ATTanz_1_1G59910 and ATTanz_1_1G70640 and ATTanz_1_2G14190 and ATTanz_1_2G29960 and ATTanz_1_3G30260 and ATTanz_1_3G46540 and ATTanz_1_4G14150 and AtCg00070 and AtCg00080 and AtCg00220 and AtCg00270 and AtCg00300 and AtCg00550 and AtCg00560 and AtCg00570 and AtCg00580 and AtCg00690 and AtCg00700
   KEGG R09503; MetaNetX MNXR112923

4450. photosystem II, EC 1.10.3.9
   2 H2O, water [chloroplast] + 4 H+, proton [chloroplast] + 4 Photon [chloroplast] + 2 Plastoquinone-9 [chloroplast] + 0.00847227 prot_G00024 [chloroplast] + 0.00585607 prot_G00137 [chloroplast] + 0.00852701 prot_G00232 [chloroplast] + 0.0043989 prot_G00284 [chloroplast] + 0.00411388 prot_G00503 [chloroplast] + 0.00354605 prot_G00579 [chloroplast] + 0.0105973 prot_G00800 [chloroplast] + 0.00334461 prot_G00816 [chloroplast] + 0.00747528 prot_G01199 [chloroplast] + 0.0106965 prot_G01588 [chloroplast] + 0.0266649 prot_G01698 [chloroplast] + 0.0033811 prot_G01740 [chloroplast] + 0.0167511 prot_G01767 [chloroplast] + 0.0144323 prot_P56761 [chloroplast] + 0.00342562 prot_P56779 [chloroplast] + 0.00150243 prot_P56781 [chloroplast] + 0.0025454 prot_P56782 [chloroplast] + 0.00239724 prot_P56790 [chloroplast] + 0.00163125 prot_P60129 [chloroplast] + 0.00139477 prot_P61839 [chloroplast] + 0.00161446 prot_P62095 [chloroplast] + 0.00152104 prot_P62100 [chloroplast] + 0.00138054 prot_P62109 [chloroplast] + 0.00172321 prot_P62113 [chloroplast] -> O2, oxygen [chloroplast] + 4 H+, proton [thylakoidLumen] + 2 Plastoquinol-9 [chloroplast]
   Genes: ATTanz_1_CG10360 and ATTanz_1_CG10540 and ATTanz_1_CG11160 and ATTanz_1_CG11350 and ATTanz_1_1G15490 and ATTanz_1_1G42390 and ATTanz_1_1G59910 and ATTanz_1_1G70640 and ATTanz_1_2G14190 and ATTanz_1_2G29960 and ATTanz_1_3G30260 and ATTanz_1_3G46540 and ATTanz_1_4G14150 and AtCg00070 and AtCg00080 and AtCg00220 and AtCg00270 and AtCg00300 and AtCg00550 and AtCg00560 and AtCg00570 and AtCg00580 and AtCg00690 and AtCg00700
   KEGG R09503; MetaNetX MNXR112923

4451. photosystem II, EC 1.10.3.9
   2 H2O, water [chloroplast] + 4 H+, proton [chloroplast] + 4 Photon [chloroplast] + 2 Plastoquinone-9 [chloroplast] + 0.00847227 prot_G00024 [chloroplast] + 0.00585607 prot_G00137 [chloroplast] + 0.00852701 prot_G00232 [chloroplast] + 0.0043989 prot_G00284 [chloroplast] + 0.00411388 prot_G00503 [chloroplast] + 0.00354605 prot_G00579 [chloroplast] + 0.0105973 prot_G00800 [chloroplast] + 0.00334461 prot_G00816 [chloroplast] + 0.00747528 prot_G01199 [chloroplast] + 0.0106965 prot_G01588 [chloroplast] + 0.0266649 prot_G01698 [chloroplast] + 0.0170967 prot_G01717 [chloroplast] + 0.0033811 prot_G01765 [chloroplast] + 0.0144323 prot_P56761 [chloroplast] + 0.00342562 prot_P56779 [chloroplast] + 0.00150243 prot_P56781 [chloroplast] + 0.0025454 prot_P56782 [chloroplast] + 0.00239724 prot_P56790 [chloroplast] + 0.00163125 prot_P60129 [chloroplast] + 0.00139477 prot_P61839 [chloroplast] + 0.00161446 prot_P62095 [chloroplast] + 0.00152104 prot_P62100 [chloroplast] + 0.00138054 prot_P62109 [chloroplast] + 0.00172321 prot_P62113 [chloroplast] -> O2, oxygen [chloroplast] + 4 H+, proton [thylakoidLumen] + 2 Plastoquinol-9 [chloroplast]
   Genes: ATTanz_1_CG10360 and ATTanz_1_CG10540 and ATTanz_1_CG11150 and ATTanz_1_CG11360 and ATTanz_1_1G15490 and ATTanz_1_1G42390 and ATTanz_1_1G59910 and ATTanz_1_1G70640 and ATTanz_1_2G14190 and ATTanz_1_2G29960 and ATTanz_1_3G30260 and ATTanz_1_3G46540 and ATTanz_1_4G14150 and AtCg00070 and AtCg00080 and AtCg00220 and AtCg00270 and AtCg00300 and AtCg00550 and AtCg00560 and AtCg00570 and AtCg00580 and AtCg00690 and AtCg00700
   KEGG R09503; MetaNetX MNXR112923

4452. photosystem II, EC 1.10.3.9
   2 H2O, water [chloroplast] + 4 H+, proton [chloroplast] + 4 Photon [chloroplast] + 2 Plastoquinone-9 [chloroplast] + 0.00847227 prot_G00024 [chloroplast] + 0.00585607 prot_G00137 [chloroplast] + 0.00852701 prot_G00232 [chloroplast] + 0.0043989 prot_G00284 [chloroplast] + 0.00411388 prot_G00503 [chloroplast] + 0.00354605 prot_G00579 [chloroplast] + 0.0105973 prot_G00800 [chloroplast] + 0.00334461 prot_G00816 [chloroplast] + 0.00747528 prot_G01199 [chloroplast] + 0.0118793 prot_G01589 [chloroplast] + 0.0266649 prot_G01619 [chloroplast] + 0.0033811 prot_G01664 [chloroplast] + 0.0167511 prot_G01767 [chloroplast] + 0.0144323 prot_P56761 [chloroplast] + 0.00342562 prot_P56779 [chloroplast] + 0.00150243 prot_P56781 [chloroplast] + 0.0025454 prot_P56782 [chloroplast] + 0.00239724 prot_P56790 [chloroplast] + 0.00163125 prot_P60129 [chloroplast] + 0.00139477 prot_P61839 [chloroplast] + 0.00161446 prot_P62095 [chloroplast] + 0.00152104 prot_P62100 [chloroplast] + 0.00138054 prot_P62109 [chloroplast] + 0.00172321 prot_P62113 [chloroplast] -> O2, oxygen [chloroplast] + 4 H+, proton [thylakoidLumen] + 2 Plastoquinol-9 [chloroplast]
   Genes: ATTanz_1_CG10300 and ATTanz_1_CG10500 and ATTanz_1_CG11260 and ATTanz_1_CG11350 and ATTanz_1_1G15490 and ATTanz_1_1G42390 and ATTanz_1_1G59910 and ATTanz_1_1G70640 and ATTanz_1_2G14190 and ATTanz_1_2G29960 and ATTanz_1_3G30260 and ATTanz_1_3G46540 and ATTanz_1_4G14150 and AtCg00070 and AtCg00080 and AtCg00220 and AtCg00270 and AtCg00300 and AtCg00550 and AtCg00560 and AtCg00570 and AtCg00580 and AtCg00690 and AtCg00700
   KEGG R09503; MetaNetX MNXR112923

4453. photosystem II, EC 1.10.3.9
   2 H2O, water [chloroplast] + 4 H+, proton [chloroplast] + 4 Photon [chloroplast] + 2 Plastoquinone-9 [chloroplast] + 0.00847227 prot_G00024 [chloroplast] + 0.00585607 prot_G00137 [chloroplast] + 0.00852701 prot_G00232 [chloroplast] + 0.0043989 prot_G00284 [chloroplast] + 0.00411388 prot_G00503 [chloroplast] + 0.00354605 prot_G00579 [chloroplast] + 0.0105973 prot_G00800 [chloroplast] + 0.00334461 prot_G00816 [chloroplast] + 0.00747528 prot_G01199 [chloroplast] + 0.0118793 prot_G01589 [chloroplast] + 0.0266649 prot_G01619 [chloroplast] + 0.0170967 prot_G01673 [chloroplast] + 0.0033811 prot_G01765 [chloroplast] + 0.0144323 prot_P56761 [chloroplast] + 0.00342562 prot_P56779 [chloroplast] + 0.00150243 prot_P56781 [chloroplast] + 0.0025454 prot_P56782 [chloroplast] + 0.00239724 prot_P56790 [chloroplast] + 0.00163125 prot_P60129 [chloroplast] + 0.00139477 prot_P61839 [chloroplast] + 0.00161446 prot_P62095 [chloroplast] + 0.00152104 prot_P62100 [chloroplast] + 0.00138054 prot_P62109 [chloroplast] + 0.00172321 prot_P62113 [chloroplast] -> O2, oxygen [chloroplast] + 4 H+, proton [thylakoidLumen] + 2 Plastoquinol-9 [chloroplast]
   Genes: ATTanz_1_CG10300 and ATTanz_1_CG10500 and ATTanz_1_CG11250 and ATTanz_1_CG11360 and ATTanz_1_1G15490 and ATTanz_1_1G42390 and ATTanz_1_1G59910 and ATTanz_1_1G70640 and ATTanz_1_2G14190 and ATTanz_1_2G29960 and ATTanz_1_3G30260 and ATTanz_1_3G46540 and ATTanz_1_4G14150 and AtCg00070 and AtCg00080 and AtCg00220 and AtCg00270 and AtCg00300 and AtCg00550 and AtCg00560 and AtCg00570 and AtCg00580 and AtCg00690 and AtCg00700
   KEGG R09503; MetaNetX MNXR112923

4454. photosystem II, EC 1.10.3.9
   2 H2O, water [chloroplast] + 4 H+, proton [chloroplast] + 4 Photon [chloroplast] + 2 Plastoquinone-9 [chloroplast] + 0.00847227 prot_G00024 [chloroplast] + 0.00585607 prot_G00137 [chloroplast] + 0.00852701 prot_G00232 [chloroplast] + 0.0043989 prot_G00284 [chloroplast] + 0.00411388 prot_G00503 [chloroplast] + 0.00354605 prot_G00579 [chloroplast] + 0.0105973 prot_G00800 [chloroplast] + 0.00334461 prot_G00816 [chloroplast] + 0.00747528 prot_G01199 [chloroplast] + 0.0118793 prot_G01589 [chloroplast] + 0.0266649 prot_G01619 [chloroplast] + 0.0170967 prot_G01731 [chloroplast] + 0.0033811 prot_G01740 [chloroplast] + 0.0144323 prot_P56761 [chloroplast] + 0.00342562 prot_P56779 [chloroplast] + 0.00150243 prot_P56781 [chloroplast] + 0.0025454 prot_P56782 [chloroplast] + 0.00239724 prot_P56790 [chloroplast] + 0.00163125 prot_P60129 [chloroplast] + 0.00139477 prot_P61839 [chloroplast] + 0.00161446 prot_P62095 [chloroplast] + 0.00152104 prot_P62100 [chloroplast] + 0.00138054 prot_P62109 [chloroplast] + 0.00172321 prot_P62113 [chloroplast] -> O2, oxygen [chloroplast] + 4 H+, proton [thylakoidLumen] + 2 Plastoquinol-9 [chloroplast]
   Genes: ATTanz_1_CG10300 and ATTanz_1_CG10500 and ATTanz_1_CG11160 and ATTanz_1_CG11450 and ATTanz_1_1G15490 and ATTanz_1_1G42390 and ATTanz_1_1G59910 and ATTanz_1_1G70640 and ATTanz_1_2G14190 and ATTanz_1_2G29960 and ATTanz_1_3G30260 and ATTanz_1_3G46540 and ATTanz_1_4G14150 and AtCg00070 and AtCg00080 and AtCg00220 and AtCg00270 and AtCg00300 and AtCg00550 and AtCg00560 and AtCg00570 and AtCg00580 and AtCg00690 and AtCg00700
   KEGG R09503; MetaNetX MNXR112923

4455. photosystem II, EC 1.10.3.9
   2 H2O, water [chloroplast] + 4 H+, proton [chloroplast] + 4 Photon [chloroplast] + 2 Plastoquinone-9 [chloroplast] + 0.00847227 prot_G00024 [chloroplast] + 0.00585607 prot_G00137 [chloroplast] + 0.00852701 prot_G00232 [chloroplast] + 0.0043989 prot_G00284 [chloroplast] + 0.00411388 prot_G00503 [chloroplast] + 0.00354605 prot_G00579 [chloroplast] + 0.0105973 prot_G00800 [chloroplast] + 0.00334461 prot_G00816 [chloroplast] + 0.00747528 prot_G01199 [chloroplast] + 0.0118793 prot_G01589 [chloroplast] + 0.0266649 prot_G01619 [chloroplast] + 0.0170967 prot_G01717 [chloroplast] + 0.0033811 prot_G01722 [chloroplast] + 0.0144323 prot_P56761 [chloroplast] + 0.00342562 prot_P56779 [chloroplast] + 0.00150243 prot_P56781 [chloroplast] + 0.0025454 prot_P56782 [chloroplast] + 0.00239724 prot_P56790 [chloroplast] + 0.00163125 prot_P60129 [chloroplast] + 0.00139477 prot_P61839 [chloroplast] + 0.00161446 prot_P62095 [chloroplast] + 0.00152104 prot_P62100 [chloroplast] + 0.00138054 prot_P62109 [chloroplast] + 0.00172321 prot_P62113 [chloroplast] -> O2, oxygen [chloroplast] + 4 H+, proton [thylakoidLumen] + 2 Plastoquinol-9 [chloroplast]
   Genes: ATTanz_1_CG10300 and ATTanz_1_CG10500 and ATTanz_1_CG11150 and ATTanz_1_CG11460 and ATTanz_1_1G15490 and ATTanz_1_1G42390 and ATTanz_1_1G59910 and ATTanz_1_1G70640 and ATTanz_1_2G14190 and ATTanz_1_2G29960 and ATTanz_1_3G30260 and ATTanz_1_3G46540 and ATTanz_1_4G14150 and AtCg00070 and AtCg00080 and AtCg00220 and AtCg00270 and AtCg00300 and AtCg00550 and AtCg00560 and AtCg00570 and AtCg00580 and AtCg00690 and AtCg00700
   KEGG R09503; MetaNetX MNXR112923

4456. photosystem II, EC 1.10.3.9
   2 H2O, water [chloroplast] + 4 H+, proton [chloroplast] + 4 Photon [chloroplast] + 2 Plastoquinone-9 [chloroplast] + 0.00847227 prot_G00024 [chloroplast] + 0.00585607 prot_G00137 [chloroplast] + 0.00852701 prot_G00232 [chloroplast] + 0.0043989 prot_G00284 [chloroplast] + 0.00411388 prot_G00503 [chloroplast] + 0.00354605 prot_G00579 [chloroplast] + 0.0105973 prot_G00800 [chloroplast] + 0.00334461 prot_G00816 [chloroplast] + 0.00747528 prot_G01199 [chloroplast] + 0.0266649 prot_G01619 [chloroplast] + 0.0033811 prot_G01684 [chloroplast] + 0.0118793 prot_G01706 [chloroplast] + 0.0170967 prot_G01717 [chloroplast] + 0.0144323 prot_P56761 [chloroplast] + 0.00342562 prot_P56779 [chloroplast] + 0.00150243 prot_P56781 [chloroplast] + 0.0025454 prot_P56782 [chloroplast] + 0.00239724 prot_P56790 [chloroplast] + 0.00163125 prot_P60129 [chloroplast] + 0.00139477 prot_P61839 [chloroplast] + 0.00161446 prot_P62095 [chloroplast] + 0.00152104 prot_P62100 [chloroplast] + 0.00138054 prot_P62109 [chloroplast] + 0.00172321 prot_P62113 [chloroplast] -> O2, oxygen [chloroplast] + 4 H+, proton [thylakoidLumen] + 2 Plastoquinol-9 [chloroplast]
   Genes: ATTanz_1_CG10190 and ATTanz_1_CG10500 and ATTanz_1_CG11150 and ATTanz_1_CG11570 and ATTanz_1_1G15490 and ATTanz_1_1G42390 and ATTanz_1_1G59910 and ATTanz_1_1G70640 and ATTanz_1_2G14190 and ATTanz_1_2G29960 and ATTanz_1_3G30260 and ATTanz_1_3G46540 and ATTanz_1_4G14150 and AtCg00070 and AtCg00080 and AtCg00220 and AtCg00270 and AtCg00300 and AtCg00550 and AtCg00560 and AtCg00570 and AtCg00580 and AtCg00690 and AtCg00700
   KEGG R09503; MetaNetX MNXR112923

Subsystem: Lightreactions